Pathway: Peptidoglycan biosynthesis - Corynebacterium pseudotuberculosis I19
KEGG pathway cpx00550
Organism: Corynebacterium pseudotuberculosis I19 (Prokaryotes > Bacteria > Actinomycetota > Corynebacterium)
The steps and any description are KEGG's general ones. This genome's genes are matched to them by orthology.
Class: Metabolism > Glycan biosynthesis and metabolism

[Reactions]
- UDP-N-acetyl-alpha-D-glucosamine => UDP-N-acetyl-3-(1-carboxyvinyl)-D-glucosamine. Phosphoenolpyruvate + UDP-N-acetyl-alpha-D-glucosamine <=> UDP-N-acetyl-3-(1-carboxyvinyl)-D-glucosamine + Orthophosphate (R00660, EC 2.5.1.7). Catalysed by UDP-N-acetylglucosamine 1-carboxyvinyltransferase: murA (CPI19_08565).
- UDP-N-acetyl-3-(1-carboxyvinyl)-D-glucosamine => UDP-N-acetylmuramate. UDP-N-acetylmuramate + NAD+ <=> UDP-N-acetyl-3-(1-carboxyvinyl)-D-glucosamine + NADH + H+ (R03191, EC 1.3.1.98). Catalysed by UDP-N-acetylmuramate dehydrogenase: CPI19_01310.
- UDP-N-acetylmuramate => UDP-N-acetylmuramoyl-L-alanine. ATP + UDP-N-acetylmuramate + L-Alanine <=> ADP + Orthophosphate + UDP-N-acetylmuramoyl-L-alanine (R03193, EC 6.3.2.8). Catalysed by UDP-N-acetylmuramate--alanine ligase: CPI19_04495.
- UDP-N-acetylmuramoyl-L-alanine => UDP-N-acetylmuramoyl-L-alanyl-D-glutamate. ATP + UDP-N-acetylmuramoyl-L-alanine + D-Glutamate <=> ADP + Orthophosphate + UDP-N-acetylmuramoyl-L-alanyl-D-glutamate (R02783, EC 6.3.2.9). Catalysed by UDP-N-acetylmuramoylalanine--D-glutamate ligase: CPI19_04480.
- UDP-N-acetylmuramoyl-L-alanyl-gamma-D-glutamyl-L-lysine + D-Alanyl-D-alanine => UDPMurNAc(oyl-L-Ala-D-gamma-Glu-L-Lys-D-Ala-D-Ala). ATP + UDP-N-acetylmuramoyl-L-alanyl-gamma-D-glutamyl-L-lysine + D-Alanyl-D-alanine <=> ADP + Orthophosphate + UDPMurNAc(oyl-L-Ala-D-gamma-Glu-L-Lys-D-Ala-D-Ala) (R04573, EC 6.3.2.10). Catalysed by UDP-N-acetylmuramoyl-tripeptide--D-alanyl-D-alanine ligase: murF (CPI19_04470).
- UDPMurNAc(oyl-L-Ala-D-gamma-Glu-L-Lys-D-Ala-D-Ala) + di-trans,poly-cis-Undecaprenyl phosphate => MurAc(oyl-L-Ala-D-gamma-Glu-L-Lys-D-Ala-D-Ala)-diphospho-undecaprenol. UDPMurNAc(oyl-L-Ala-D-gamma-Glu-L-Lys-D-Ala-D-Ala) + di-trans,poly-cis-Undecaprenyl phosphate <=> UMP + MurAc(oyl-L-Ala-D-gamma-Glu-L-Lys-D-Ala-D-Ala)-diphospho-undecaprenol (R05629, EC 2.7.8.13). Catalysed by phospho-N-acetylmuramoyl-pentapeptide-transferase: CPI19_04475.
- MurAc(oyl-L-Ala-D-gamma-Glu-L-Lys-D-Ala-D-Ala)-diphospho-undecaprenol => Undecaprenyl-diphospho-N-acetylmuramoyl-(N-acetylglucosamine)-L-alanyl-gamma-D-glutamyl-L-lysyl-D-alanyl-D-alanine. MurAc(oyl-L-Ala-D-gamma-Glu-L-Lys-D-Ala-D-Ala)-diphospho-undecaprenol + UDP-N-acetyl-alpha-D-glucosamine <=> Undecaprenyl-diphospho-N-acetylmuramoyl-(N-acetylglucosamine)-L-alanyl-gamma-D-glutamyl-L-lysyl-D-alanyl-D-alanine + UDP (R05662, EC 2.4.1.227). Catalysed by UDP-N-acetylglucosamine--N-acetylmuramyl-(pentapeptide) pyrophosphoryl-undecaprenol N-acetylglucosamine transferase: murG (CPI19_04490).
- Undecaprenyl-diphospho-N-acetylmuramoyl-(N-acetylglucosamine)-L-alanyl-gamma-D-glutamyl-L-lysyl-D-alanyl-D-alanine => Undecaprenyl-diphospho-N-acetylmuramoyl-(N-acetylglucosamine)-L-alanyl-D-isoglutaminyl-L-lysyl-D-alanyl-D-alanine. ATP + Undecaprenyl-diphospho-N-acetylmuramoyl-(N-acetylglucosamine)-L-alanyl-gamma-D-glutamyl-L-lysyl-D-alanyl-D-alanine + Ammonia <=> ADP + Orthophosphate + Undecaprenyl-diphospho-N-acetylmuramoyl-(N-acetylglucosamine)-L-alanyl-D-isoglutaminyl-L-lysyl-D-alanyl-D-alanine (R05030, EC 6.3.5.13). Catalysed by lipid II isoglutaminyl synthase (glutamine-hydrolysing): CPI19_00805; lipid II isoglutaminyl synthase (glutamine-hydrolysing): CPI19_00810.
- UDP-N-acetylmuramoyl-L-alanyl-D-glutamate => UDP-N-acetylmuramoyl-L-alanyl-gamma-D-glutamyl-meso-2,6-diaminopimelate. ATP + UDP-N-acetylmuramoyl-L-alanyl-D-glutamate + meso-2,6-Diaminoheptanedioate <=> ADP + Orthophosphate + UDP-N-acetylmuramoyl-L-alanyl-gamma-D-glutamyl-meso-2,6-diaminopimelate (R02788, EC 6.3.2.13). Catalysed by UDP-N-acetylmuramoyl-L-alanyl-D-glutamate--2,6-diaminopimelate ligase: CPI19_04465.
- UDP-N-acetylmuramoyl-L-alanyl-gamma-D-glutamyl-meso-2,6-diaminopimelate + D-Alanyl-D-alanine => UDP-N-acetylmuramoyl-L-alanyl-D-glutamyl-6-carboxy-L-lysyl-D-alanyl-D-alanine. ATP + UDP-N-acetylmuramoyl-L-alanyl-gamma-D-glutamyl-meso-2,6-diaminopimelate + D-Alanyl-D-alanine <=> ADP + Orthophosphate + UDP-N-acetylmuramoyl-L-alanyl-D-glutamyl-6-carboxy-L-lysyl-D-alanyl-D-alanine (R04617, EC 6.3.2.10). Catalysed by UDP-N-acetylmuramoyl-tripeptide--D-alanyl-D-alanine ligase: murF.
- UDP-N-acetylmuramoyl-L-alanyl-D-glutamyl-6-carboxy-L-lysyl-D-alanyl-D-alanine + di-trans,poly-cis-Undecaprenyl phosphate => Undecaprenyl-diphospho-N-acetylmuramoyl-L-alanyl-D-glutamyl-meso-2,6-diaminopimeloyl-D-alanyl-D-alanine. UDP-N-acetylmuramoyl-L-alanyl-D-glutamyl-6-carboxy-L-lysyl-D-alanyl-D-alanine + di-trans,poly-cis-Undecaprenyl phosphate <=> UMP + Undecaprenyl-diphospho-N-acetylmuramoyl-L-alanyl-D-glutamyl-meso-2,6-diaminopimeloyl-D-alanyl-D-alanine (R05630, EC 2.7.8.13). Catalysed by phospho-N-acetylmuramoyl-pentapeptide-transferase: CPI19_04475.
- Undecaprenyl-diphospho-N-acetylmuramoyl-L-alanyl-D-glutamyl-meso-2,6-diaminopimeloyl-D-alanyl-D-alanine => Undecaprenyl-diphospho-N-acetylmuramoyl-(N-acetylglucosamine)-L-alanyl-D-glutamyl-meso-2,6-diaminopimeloyl-D-alanyl-D-alanine. Undecaprenyl-diphospho-N-acetylmuramoyl-L-alanyl-D-glutamyl-meso-2,6-diaminopimeloyl-D-alanyl-D-alanine + UDP-N-acetyl-alpha-D-glucosamine <=> Undecaprenyl-diphospho-N-acetylmuramoyl-(N-acetylglucosamine)-L-alanyl-D-glutamyl-meso-2,6-diaminopimeloyl-D-alanyl-D-alanine + UDP (R05032, EC 2.4.1.227). Catalysed by UDP-N-acetylglucosamine--N-acetylmuramyl-(pentapeptide) pyrophosphoryl-undecaprenol N-acetylglucosamine transferase: murG.
- UDP-N-acetyl-3-(1-carboxyvinyl)-D-glucosamine => UDP-N-acetylmuramate. UDP-N-acetylmuramate + NADP+ <=> UDP-N-acetyl-3-(1-carboxyvinyl)-D-glucosamine + NADPH + H+ (R03192, EC 1.3.1.98). Catalysed by UDP-N-acetylmuramate dehydrogenase: CPI19_01310.
- D-Alanine <=> D-Alanyl-D-alanine. ATP + 2 D-Alanine <=> ADP + Orthophosphate + D-Alanyl-D-alanine (R01150, EC 6.3.2.4). Catalysed by D-alanine-D-alanine ligase: CPI19_06920.
- trans,trans-Farnesyl diphosphate => di-trans,poly-cis-Undecaprenyl diphosphate. trans,trans-Farnesyl diphosphate + 8 Isopentenyl diphosphate <=> di-trans,poly-cis-Undecaprenyl diphosphate + 8 Diphosphate (R06447, EC 2.5.1.31). Catalysed by undecaprenyl diphosphate synthase: CPI19_03845.
- di-trans,poly-cis-Undecaprenyl diphosphate => di-trans,poly-cis-Undecaprenyl phosphate. di-trans,poly-cis-Undecaprenyl diphosphate + H2O <=> di-trans,poly-cis-Undecaprenyl phosphate + Orthophosphate (R05627, EC 3.6.1.27). Catalysed by undecaprenyl-diphosphatase: CPI19_06215.

[Other genes on the map]
- CPI19_00180: cell division protein FtsW [K03588; EC 2.4.99.28]
- CPI19_04485: cell division protein [K03588; EC 2.4.99.28]
- CPI19_04460: penicillin-binding protein 2 [K03587; EC 3.4.16.4]
- CPI19_00175: penicillin-binding protein 2 [K05364]
- CPI19_02355: D-alanyl-D-alanine carboxypeptidase [K07258; EC 3.4.16.4]
- dacB (CPI19_09100): D-alanyl-D-alanine carboxypeptidase/D-alanyl-D-alanine-endopeptidase [K07259; EC 3.4.16.4, 3.4.21.-]
